The Consensus Genome-Scale Metabolic Model of Yeast (hongzhonglu/digital_cell_course): Glycosylphosphatidylinositol (gpi)-anchor biosynthesis
Organism: Saccharomyces cerevisiae S288C
3 reactions and 4 genes.

1. GPI-anchor assembly, step 6 (r_0520), EC 2.-.-.-
   6-O-[alpha-D-mannosyl-(1->4)-alpha-D-glucosaminyl]-O-acyl-1-phosphatidyl-1D-myo-inositol + phosphatidylethanolamine backbone ⇌ 6-O-{2-O-[(2-aminoethyl)phosphoryl]-alpha-D-mannosyl-(1->4)-alpha-D-glucosaminyl}-O-acyl-1-phosphatidyl-1D-myo-inositol  (endoplasmic reticulum)
   Genes: MCD4
   Evidence: PMID 11102867

2. GPI-anchor assembly, step 9 (r_0523), EC 2.-.-.-
   6-O-{alpha-D-mannosyl-(1->2)-alpha-D-mannosyl-(1->6)-2-O-[(2-aminoethyl)phosphoryl]-alpha-D-mannosyl-(1->4)-alpha-D-glucosaminyl}-O-acyl-1-phosphatidyl-1D-myo-inositol + phosphatidylethanolamine backbone ⇌ 6-[6-(2-aminoethylphosphoryl)-alpha-mannosyl-(1->6)-2-(2-aminoethylphosphoryl)-alpha-mannosyl-(1->6)-alpha-2-(2-aminoethylphosphoryl)mannosyl-(1->4)-alpha-glucosaminyl]-O-acyl-1-phosphatidyl-1D-myo-inositol + diglyceride backbone  (endoplasmic reticulum)
   Genes: GPI11 or GPI13
   Evidence: PMID 10793139

3. GPI mannosyltransferase 4 (EC 2.4.1.-) (GPI mannosyltransferase IV) (GPI-MT-IV) (r_4322)
   dolichyl D-mannosyl phosphate + G00149 ⇌ dolichyl phosphate + H+ + G00140  (endoplasmic reticulum)
   Genes: SMP3
   Note: added after new annotation (PR #142)